Penicillin and cephalosporin biosynthesis in Cyanothece sp. (strain ATCC 51142)
Subsystem of Path2Models BMID000000140789, a genome-scale metabolic model of Cyanothece sp. (strain ATCC 51142). It holds 1 reaction and 1 gene.
The model assigns no subsystems; reactions are grouped by the KEGG pathway of their KEGG reaction, so a group may be only a fragment of its pathway. Arrows are two-way because the pipeline did not curate directions.

1. Penicillin hydrolase, EC 3.5.2.6
   H2O + penicillin <=> penicilloic acid  (intracellular)
   Genes: cce_2988